One subsystem of Path2Models BMID000000141037, a genome-scale metabolic model of Acidothermus cellulolyticus (strain ATCC 43068 / 11B): 8 reactions and 16 genes.
The model assigns no subsystems; reactions are grouped by the KEGG pathway of their KEGG reaction, so a group may be only a fragment of its pathway. Arrows are two-way because the pipeline did not curate directions.

1. ATP:D-glucose 6-phosphotransferase, EC 2.7.1.1, 2.7.1.2
   H(+) + beta-D-glucose 6-phosphate(2-) + ADP ⇌ ATP + D-glucopyranose  (intracellular)
   Genes: Acel_0573 or Acel_0979

2. 1D-myo-inositol-3-phosphate lyase (isomerizing), EC 5.5.1.4
   beta-D-glucose 6-phosphate(2-) ⇌ 1D-myo-inositol 3-phosphate(2-)  (intracellular)
   Genes: Acel_2138 or MetaCyc_GIXW_2194_MONOMER

3. 1D-myo-Inositol 3-phosphate phosphohydrolase, EC 3.1.3.25
   H2O + 1D-myo-inositol 3-phosphate(2-) ⇌ myo-inositol + phosphate  (intracellular)
   Genes: Acel_1405

4. myo-Inositol:NAD+ 2-oxidoreductase, EC 1.1.1.18
   H(+) + NADH(2-) + 2,4,6/3,5-pentahydroxycyclohexanone ⇌ myo-inositol + NAD(+)  (intracellular)
   Genes: Acel_1805 or Acel_1809 or Acel_1814

5. dTDP-6-deoxy-L-talose:NADP+ 4-oxidoreductase, EC 1.1.1.133, 1.1.1.134
   H(+) + dTDP-4-dehydro-6-deoxy-L-mannose(2-) + NADPH ⇌ NADP(+) + dTDP-6-deoxy-beta-L-mannose  (intracellular)
   Genes: Acel_0416 or MetaCyc_GIXW_428_MONOMER

6. dTDP-4-dehydro-6-deoxy-D-glucose 3,5-epimerase, EC 5.1.3.13
   dTDP-4-dehydro-6-deoxy-L-mannose(2-) ⇌ dTDP-4-dehydro-6-deoxy-alpha-D-glucose  (intracellular)
   Genes: Acel_0568 or MetaCyc_GIXW_581_MONOMER

7. dTDPglucose 4,6-hydro-lyase, EC 4.2.1.46
   H2O + dTDP-4-dehydro-6-deoxy-alpha-D-glucose ⇌ dTDP-alpha-D-glucose  (intracellular)
   Genes: Acel_0415 or MetaCyc_GIXW_427_MONOMER

8. dTTP:alpha-D-glucose-1-phosphate thymidylyltransferase, EC 2.7.7.24, 2.7.7.33
   H(+) + diphosphate(3-) + dTDP-alpha-D-glucose ⇌ H(+) + dTTP(3-) + alpha-D-glucose 1-phosphate(2-)  (intracellular)
   Genes: Acel_0413 or MetaCyc_GIXW_425_MONOMER

Genes: Acel_0573, Acel_0979, Acel_1405, Acel_2138, MetaCyc_GIXW_2194_MONOMER, Acel_0416, MetaCyc_GIXW_428_MONOMER, Acel_0568, MetaCyc_GIXW_581_MONOMER, Acel_0415, MetaCyc_GIXW_427_MONOMER, Acel_0413, MetaCyc_GIXW_425_MONOMER, Acel_1805, Acel_1809, Acel_1814

Subsystem: Streptomycin biosynthesis